Path2Models BMID000000140421: Atrazine degradation
Organism: Acidithiobacillus ferrooxidans (strain ATCC 53993)
3 reactions and 2 genes.
The model assigns no subsystems; reactions are grouped by the KEGG pathway of their KEGG reaction, so a group may be only a fragment of its pathway. Arrows are two-way because the pipeline did not curate directions.

reaction | equation | compartment | EC | gene rule | PMID
MNXR681_i: urea-1-carboxylate amidohydrolase | 3 H(+) + urea-1-carboxylate + H2O <=> 2 CO(2) + 2 NH4(+) | intracellular | 3.5.1.54 | - | -
MNXR7074_i: biuret amidohydrolase | urea-1-carboxylate + NH4(+) <=> biuret + H2O | intracellular | 3.5.1.84 | MetaCyc_GHE0_941_MONOMER | -
MNXR16194_i: Cyanuric acid amidohydrolase | H(+) + biuret + bicarbonate <=> cyanuric acid + 2 H2O | intracellular | 3.5.2.15 | Lferr_0922 | -

Genes: Lferr_0922, MetaCyc_GHE0_941_MONOMER